Path2Models BMID000000142295: Butanoate metabolism
Organism: Helicobacter cetorum (strain ATCC BAA-429 / MIT 00-7128)
3 reactions and 7 genes.
The model assigns no subsystems; reactions are grouped by the KEGG pathway of their KEGG reaction, so a group may be only a fragment of its pathway. Arrows are two-way because the pipeline did not curate directions.

- succinate(2-) + Ubiquinone <=> Ubiquinol + fumarate(2-) in the intracellular. Succinate:ubiquinone oxidoreductase (EC 1.3.5.1), encoded by HCW_02975 or HCW_02980 or HCW_02985.
- H(+) + CO(2) + reduced ferredoxin + acetyl-CoA(4-) <=> CoA + oxidized ferredoxin + pyruvate in the intracellular. pyruvate:ferredoxin 2-oxidoreductase (CoA-acetylating) (EC 1.2.7.-, 1.2.7.1), encoded by HCW_08665 or HCW_08670 or HCW_08675 or HCW_08680.
- CoA + pyruvate <=> acetyl-CoA(4-) + formate in the intracellular. Acetyl-CoA:formate C-acetyltransferase (EC 1.97.1.4, 2.3.1.54), encoded by HCW_08665 or HCW_08670 or HCW_08675 or HCW_08680.